Path2Models BMID000000141156: Glyoxylate and dicarboxylate metabolism
Organism: Escherichia coli (strain SE11)
41 reactions and 85 genes.
The model assigns no subsystems; reactions are grouped by the KEGG pathway of their KEGG reaction, so a group may be only a fragment of its pathway. Arrows are two-way because the pipeline did not curate directions.

reaction | equation | compartment | EC | gene rule | PMID
MNXR30609_i: isocitrate hydro-lyase (cis-aconitate-forming) | H2O + cis-aconitate(3-) <=> isocitrate(3-) | intracellular | 4.2.1.3 | ECSE_0118 or ECSE_0824 or ECSE_1326 | -
MNXR31733_i: isocitrate glyoxylate-lyase (succinate-forming) | isocitrate(3-) <=> succinate(2-) + glyoxylate | intracellular | 4.1.3.1 | ECSE_4300 | -
MNXR3388_i: acetyl-CoA:glyoxylate C-acetyltransferase (thioester-hydrolysing, carboxymethyl-forming) | H2O + acetyl-CoA(4-) + glyoxylate <=> H(+) + CoA + (S)-malate | intracellular | 2.3.3.9, 4.1.3.2 | ECSE_3253 or ECSE_4299 or MetaCyc_GHUU_3310_MONOMER or MetaCyc_GHUU_4394_MONOMER | -
MNXR3464_i: (S)-malate:NAD+ oxidoreductase | H(+) + NADH(2-) + oxaloacetate <=> NAD(+) + (S)-malate | intracellular | 1.1.1.299, 1.1.1.37, 1.1.1.38 | ECSE_3515 | -
MNXR9750_i: (S)-Malate:CoA ligase (ADP-forming) | CoA + ATP + (S)-malate <=> (S)-malyl-CoA + ADP + phosphate | intracellular | 6.2.1.9 | MetaCyc_GHUU_804_MONOMER | -
MNXR7109_i: (3S)-3-carboxy-3-hydroxypropanoyl-CoA glyoxylate-lyase (acetyl-CoA-forming) | acetyl-CoA(4-) + glyoxylate <=> (S)-malyl-CoA | intracellular | 4.1.3.24 | - | -
MNXR2769_i: D-Glycerate:NAD+ 2-oxidoreductase | H(+) + NADH(2-) + 3-hydroxypyruvate <=> D-glycerate + NAD(+) | intracellular | 1.1.1.26, 1.1.1.29, 1.1.1.79, 1.1.1.81 | ECSE_1095 | -
MNXR2756_i: ATP:(R)-glycerate 3-phosphotransferase | H(+) + 3-phospho-D-glycerate + ADP <=> D-glycerate + ATP | intracellular | 2.7.1.31 | ECSE_0539 or ECSE_3408 or MetaCyc_GHUU_547_MONOMER | -
MNXR3016_i: D-Glycerate:NADP+ 2-oxidoreductase | H(+) + 3-hydroxypyruvate + NADPH <=> D-glycerate + NADP(+) | intracellular | 1.1.1.79, 1.1.1.81, 1.1.1.92 | ECSE_1095 or MetaCyc_GHUU_3893_MONOMER | -
MNXR5147_i: (R)-Glycerate:NAD+ oxidoreductase | H(+) + NADH(2-) + 2-hydroxy-3-oxopropanoate <=> D-glycerate + NAD(+) | intracellular | 1.1.1.-, 1.1.1.60 | ECSE_0535 or ECSE_3409 or MetaCyc_GHUU_3467_MONOMER | -
MNXR6034_i: (R)-Glycerate:NADP+ oxidoreductase | H(+) + 2-hydroxy-3-oxopropanoate + NADPH <=> D-glycerate + NADP(+) | intracellular | 1.1.1.60 | ECSE_0535 or ECSE_3409 or MetaCyc_GHUU_3467_MONOMER | -
MNXR2760_i: glycolate:NADP+ oxidoreductase | H(+) + NADPH + glyoxylate <=> glycolate + NADP(+) | intracellular | 1.1.1.26, 1.1.1.79 | ECSE_1095 or ECSE_3255 or ECSE_3256 or ECSE_3257 | -
MNXR2764_i: Glycolate:oxygen 2-oxidoreductase | hydrogen peroxide + glyoxylate <=> glycolate + dioxygen | intracellular | 1.1.3.-, 1.1.3.15 | ECSE_3255 or ECSE_3256 or ECSE_3257 or ECSE_1095 | -
MNXR2565_i: glycolaldehyde:NAD+ oxidoreductase | H2O + glycolaldehyde + NAD(+) <=> 2 H(+) + NADH(2-) + glycolate | intracellular | 1.2.1.21 | ECSE_1498 | -
MNXR4193_i: 2-Phosphoglycolate phosphohydrolase | H2O + 2-phosphonatoglycolate(3-) <=> glycolate + phosphate | intracellular | 3.1.3.18 | ECSE_3646 or MetaCyc_GHUU_3712_MONOMER | -
MNXR2759_i: Glycolate:NAD+ oxidoreductase | H(+) + NADH(2-) + glyoxylate <=> glycolate + NAD(+) | intracellular | 1.1.1.26, 1.1.1.29, 1.1.1.79 | ECSE_1095 or ECSE_3255 or ECSE_3256 or ECSE_3257 | -
MNXR56637_i: glycolate:acceptor 2-oxidoreductase | AH2 + glyoxylate <=> glycolate + an oxidized electron acceptor | intracellular | 1.1.99.14 | ECSE_1095 or ECSE_3255 or ECSE_3256 or ECSE_3257 or MetaCyc_GHUU_3312_MONOMER or MetaCyc_GHUU_3314_MONOMER | -
MNXR2200_i: Formate:NAD+ oxidoreductase | formate + NAD(+) <=> NADH(2-) + CO(2) | intracellular | 1.2.1.2 | ECSE_1562 or ECSE_1563 or ECSE_1564 or ECSE_1565 or ECSE_4178 or ECSE_4179 or ECSE_4180 or ECSE_4181 or ECSE_4375 or ECSE_4376 or MetaCyc_GHUU_3023_MONOMER or MetaCyc_GHUU_3024_MONOMER or MetaCyc_GHUU_3025_MONOMER or MetaCyc_GHUU_3026_MONOMER or MetaCyc_GHUU_3028_MONOMER or MetaCyc_GHUU_4261_MONOMER | -
MNXR5981_i: oxalyl-CoA carboxy-lyase (formyl-CoA-forming) | H(+) + oxalyl-CoA(5-) <=> CO(2) + formyl-CoA(4-) | intracellular | 4.1.1.8 | ECSE_2670 | -
MNXR2736_i: glyoxylate carboxy-lyase (dimerizing; tartronate-semialdehyde-forming) | H(+) + 2 glyoxylate <=> CO(2) + 2-hydroxy-3-oxopropanoate | intracellular | 4.1.1.47 | ECSE_0533 or MetaCyc_GHUU_541_MONOMER | -
MNXR3014_i: hydroxypyruvate aldose-ketose-isomerase | 3-hydroxypyruvate <=> 2-hydroxy-3-oxopropanoate | intracellular | 5.3.1.22 | ECSE_0534 or MetaCyc_GHUU_542_MONOMER | -
MNXR2758_i: glycine synthase | glycine + (6S)-5,6,7,8-tetrahydrofolate + NAD(+) <=> NADH(2-) + CO(2) + NH4(+) + (6R)-5,10-methylenetetrahydrofolate | intracellular | 1.4.4.2, 1.8.1.4, 2.1.2.10 | ECSE_3167 or ECSE_3168 or MetaCyc_GHUU_3224_MONOMER | -
MNXR59452_i: Formate:ferricytochrome-b1 oxidoreductase | H(+) + CO(2) + ferrocytochrome b1 <=> formate + ferricytochrome b1 | intracellular | 1.2.2.1 | MetaCyc_GHUU_4261_MONOMER | -
MNXR2317_i: 10-Formyltetrahydrofolate amidohydrolase | H2O + 10-formyltetrahydrofolate(2-) <=> H(+) + formate + (6S)-5,6,7,8-tetrahydrofolate | intracellular | 3.5.1.10 | ECSE_1282 or MetaCyc_GHUU_1310_MONOMER | -
MNXR2619_i: 5,10-Methylenetetrahydrofolate:glycine hydroxymethyltransferase | (6R)-5,10-methylenetetrahydrofolate + H2O + glycine <=> L-serine + (6S)-5,6,7,8-tetrahydrofolate | intracellular | 2.1.2.1 | ECSE_2838 or ECSE_3168 or MetaCyc_GHUU_951_MONOMER or MetaCyc_GHUU_2885_MONOMER | -
MNXR5465_i: L-Serine:glyoxylate aminotransferase | L-serine + glyoxylate <=> glycine + 3-hydroxypyruvate | intracellular | 2.6.1.45 | ECSE_2838 | -
MNXR14888_i: 1,2-Ethanediol:NAD+ oxidoreductase | H(+) + NADH(2-) + glycolaldehyde <=> ethylene glycol + NAD(+) | intracellular | 1.1.1.77 | ECSE_3059 | -
MNXR7120_i: meso-tartrate:NAD+ oxidoreductase | H(+) + NADH(2-) + 2-hydroxy-3-oxosuccinate(2-) <=> (2R,3S)-tartrate + NAD(+) | intracellular | 1.1.1.93, 1.3.1.7 | ECSE_1974 or MetaCyc_GHUU_2004_MONOMER | -
MNXR16467_i: R06180 | H(+) + NADH(2-) + 2-hydroxy-3-oxosuccinate(2-) <=> NAD(+) + L-tartrate | intracellular | 1.1.1.93 | ECSE_1974 or MetaCyc_GHUU_2004_MONOMER | -
MNXR4981_i: (R,R)-tartrate hydro-lyase (oxaloacetate-forming) | H2O + oxaloacetate <=> L-tartrate | intracellular | 4.2.1.32, 4.2.1.81 | ECSE_3342 or ECSE_3343 or MetaCyc_GHUU_3399_MONOMER or MetaCyc_GHUU_3400_MONOMER | -
MNXR32767_i: L-Glutamate:ammonia ligase (ADP-forming) | H(+) + L-glutamine zwitterion + ADP + phosphate <=> NH4(+) + ATP + L-glutamate | intracellular | 6.3.1.2 | ECSE_4153 or ECSE_0510 or ECSE_1614 or MetaCyc_GHUU_1377_MONOMER or MetaCyc_GHUU_4235_MONOMER | -
MNXR35431_i: L-glutamate:ferredoxin oxidoreductase (transaminating) | 2 H(+) + 2 reduced ferredoxin + 2-oxoglutarate + L-glutamine zwitterion <=> 2 oxidized ferredoxin + 2 L-glutamate | intracellular | 1.4.7.1 | MetaCyc_GHUU_3557_MONOMER or MetaCyc_GHUU_3558_MONOMER | -
MNXR1045_i: hydrogen-peroxide:hydrogen-peroxide oxidoreductase | 2 H2O + dioxygen <=> 2 hydrogen peroxide | intracellular | 1.11.1.21, 1.11.1.6 | ECSE_1902 or MetaCyc_GHUU_1932_MONOMER or MetaCyc_GHUU_4318_MONOMER | -
MNXR13127_i: D-Ribulose 1,5-bisphosphate oxygenase | 2 H(+) + 3-phospho-D-glycerate + 2-phosphonatoglycolate(3-) <=> D-ribulose 1,5-bisphosphate(4-) + dioxygen | intracellular | 4.1.1.-, 4.1.1.39 | ECSE_3284 or ECSE_4118 | -
MNXR5790_i: Glyoxylate:NADP+ oxidoreductase (CoA-oxalylating) | H(+) + NADPH + oxalyl-CoA(5-) <=> CoA + NADP(+) + glyoxylate | intracellular | 1.2.1.17 | - | -
MNXR1487_i: 4-hydroxy-2-oxoglutarate glyoxylate-lyase (pyruvate-forming) | pyruvate + glyoxylate <=> 4-hydroxy-2-oxoglutarate(2-) | intracellular | 4.1.1.3, 4.1.2.14, 4.1.3.16 | ECSE_2025 | -
MNXR443_i: citrate hydro-lyase (cis-aconitate-forming) | H2O + cis-aconitate(3-) <=> citrate | intracellular | 4.2.1.3, 4.2.1.4 | ECSE_0118 or ECSE_0824 or ECSE_1326 or MetaCyc_GHUU_118_MONOMER or MetaCyc_GHUU_1354_MONOMER | -
MNXR1298_i: acetyl-CoA:oxaloacetate C-acetyltransferase (thioester-hydrolysing) | H2O + acetyl-CoA(4-) + oxaloacetate <=> H(+) + CoA + citrate | intracellular | 2.3.3.1, 2.3.3.3, 4.1.3.7 | ECSE_0780 or ECSE_0683 or ECSE_0684 or ECSE_0685 or MetaCyc_GHUU_795_MONOMER | -
MNXR341_i: Acetyl-CoA:acetyl-CoA C-acetyltransferase | CoA + acetoacetyl-CoA(4-) <=> 2 acetyl-CoA(4-) | intracellular | 2.3.1.16, 2.3.1.9 | ECSE_3101 | -
MNXR3604_i: (R)-Methylmalonyl-CoA CoA-carbonylmutase | succinyl-CoA(5-) <=> (R)-methylmalonyl-CoA(5-) | intracellular | 5.4.99.2 | ECSE_3179 | -
MNXR154_i: (3R)-3-Hydroxybutanoyl-CoA hydro-lyase | H2O + crotonoyl-CoA(4-) <=> (R)-3-hydroxybutanoyl-CoA(4-) | intracellular | 1.1.1.36, 4.2.1.55 | MetaCyc_GHUU_1506_MONOMER | -